Pathway: Carbon metabolism - Sphaerochaeta associata
KEGG pathway sass01200
Organism: Sphaerochaeta associata (Prokaryotes > Bacteria > Spirochaetota > Sphaerochaeta)
Genes are placed on KEGG's reference pathway by orthology. The organism may not use every step.
Class: Pathway map

Pentose phosphate pathway (Pentose phosphate cycle) (module M00004, complete in this genome):
Step 1: beta-D-Glucose 6-phosphate => D-Glucono-1,5-lactone 6-phosphate. beta-D-Glucose 6-phosphate + NADP+ <=> D-Glucono-1,5-lactone 6-phosphate + NADPH + H+ (R02736, EC 1.1.1.363, 1.1.1.49). Catalysed by glucose-6-phosphate 1-dehydrogenase: MUG09_07380. Alternatively: beta-D-Glucose 6-phosphate + NAD+ <=> D-Glucono-1,5-lactone 6-phosphate + NADH + H+ (R10907, EC 1.1.1.363). Catalysed by glucose-6-phosphate 1-dehydrogenase: MUG09_07380.
Step 2: D-Glucono-1,5-lactone 6-phosphate => 6-Phospho-D-gluconate. D-Glucono-1,5-lactone 6-phosphate + H2O <=> 6-Phospho-D-gluconate (R02035, EC 3.1.1.31). Catalysed by 6-phosphogluconolactonase: MUG09_07385; 6-phosphogluconolactonase: MUG09_08800.
Step 3: 6-Phospho-D-gluconate => D-Ribulose 5-phosphate. 6-Phospho-D-gluconate + NADP+ <=> D-Ribulose 5-phosphate + CO2 + NADPH + H+ (R01528, EC 1.1.1.44). Catalysed by 6-phosphogluconate dehydrogenase: gnd (MUG09_03090). Alternatively: 6-Phospho-D-gluconate + NAD+ <=> D-Ribulose 5-phosphate + CO2 + NADH + H+ (R10221, EC 1.1.1.343). Catalysed by 6-phosphogluconate dehydrogenase: gnd.
Step 4: D-Ribulose 5-phosphate <=> D-Xylulose 5-phosphate (R01529, EC 5.1.3.1). Catalysed by ribulose-phosphate 3-epimerase: MUG09_00395, rpe (MUG09_07690).
Step 5: From the product of step 3: D-Ribulose 5-phosphate <=> D-Ribose 5-phosphate. D-Ribose 5-phosphate <=> D-Ribulose 5-phosphate (R01056, EC 5.3.1.6). Catalysed by ribose 5-phosphate isomerase B: MUG09_11555, MUG09_12475.
Step 6: D-Ribose 5-phosphate + D-Xylulose 5-phosphate <=> Sedoheptulose 7-phosphate + D-Glyceraldehyde 3-phosphate. Sedoheptulose 7-phosphate + D-Glyceraldehyde 3-phosphate <=> D-Ribose 5-phosphate + D-Xylulose 5-phosphate (R01641, EC 2.2.1.1). Catalysed by transketolase: MUG09_00265, MUG09_00270, MUG09_02965, MUG09_02970, MUG09_04185, MUG09_12465, MUG09_12470, tkt (MUG09_14335), MUG09_15755, MUG09_15760, MUG09_15875, MUG09_15880.
Step 7: Sedoheptulose 7-phosphate + D-Glyceraldehyde 3-phosphate <=> D-Erythrose 4-phosphate + D-Fructose 6-phosphate (R08575, EC 2.2.1.2). Catalysed by transaldolase: MUG09_00290.
Step 8: D-Erythrose 4-phosphate + D-Xylulose 5-phosphate <=> D-Fructose 6-phosphate + D-Glyceraldehyde 3-phosphate. D-Fructose 6-phosphate + D-Glyceraldehyde 3-phosphate <=> D-Erythrose 4-phosphate + D-Xylulose 5-phosphate (R01067, EC 2.2.1.1). Catalysed by transketolase: MUG09_00265, MUG09_00270, MUG09_02965, MUG09_02970, MUG09_04185, MUG09_12465, MUG09_12470, tkt, MUG09_15755, MUG09_15760, MUG09_15875, MUG09_15880.
Step 9: D-Fructose 6-phosphate <=> alpha-D-Glucose 6-phosphate. alpha-D-Glucose 6-phosphate <=> D-Fructose 6-phosphate (R13199, EC 5.3.1.9). Catalysed by glucose-6-phosphate isomerase: MUG09_15535.
Step 10: alpha-D-Glucose 6-phosphate <=> beta-D-Glucose 6-phosphate (R02739, EC 5.3.1.9). Catalysed by glucose-6-phosphate isomerase: MUG09_15535.

Glycolysis (Embden-Meyerhof pathway), glucose => pyruvate (module M00001, complete in this genome):
Step 1: alpha-D-Glucose => alpha-D-Glucose 6-phosphate. ATP + alpha-D-Glucose <=> ADP + alpha-D-Glucose 6-phosphate (R01786, EC 2.7.1.1). Catalysed by hexokinase: MUG09_11500.
Step 2: alpha-D-Glucose 6-phosphate <=> D-Fructose 6-phosphate. Reaction R13199 (MUG09_15535), as in step 9 of module M00004.
Step 3: D-Fructose 6-phosphate => D-Fructose 1,6-bisphosphate. ATP + D-Fructose 6-phosphate <=> ADP + D-Fructose 1,6-bisphosphate (R00756, EC 2.7.1.11). Catalysed by 6-phosphofructokinase 1: MUG09_15565.
Step 4: D-Fructose 1,6-bisphosphate <=> Glycerone phosphate + D-Glyceraldehyde 3-phosphate (R01068, EC 4.1.2.13). Catalysed by fructose-bisphosphate aldolase, class II: MUG09_10150, MUG09_16185, MUG09_16280.
Step 5: Glycerone phosphate <=> D-Glyceraldehyde 3-phosphate. D-Glyceraldehyde 3-phosphate <=> Glycerone phosphate (R01015, EC 5.3.1.1). Catalysed by triosephosphate isomerase (TIM): tpiA (MUG09_07970).
Step 6: D-Glyceraldehyde 3-phosphate <=> 3-Phospho-D-glyceroyl phosphate. D-Glyceraldehyde 3-phosphate + Orthophosphate + NAD+ <=> 3-Phospho-D-glyceroyl phosphate + NADH + H+ (R01061, EC 1.2.1.12, 1.2.1.59). Catalysed by glyceraldehyde 3-phosphate dehydrogenase (phosphorylating): gap (MUG09_07980); glyceraldehyde-3-phosphate dehydrogenase (NAD(P)+) (phosphorylating): MUG09_02790. Alternatively: D-Glyceraldehyde 3-phosphate + Orthophosphate + NADP+ <=> 3-Phospho-D-glyceroyl phosphate + NADPH + H+ (R01063, EC 1.2.1.59). Catalysed by glyceraldehyde-3-phosphate dehydrogenase (NAD(P)+) (phosphorylating): MUG09_02790.
Step 7: 3-Phospho-D-glyceroyl phosphate <=> 3-Phospho-D-glycerate. ATP + 3-Phospho-D-glycerate <=> ADP + 3-Phospho-D-glyceroyl phosphate (R01512, EC 2.7.2.3). Catalysed by phosphoglycerate kinase: MUG09_02785, MUG09_07975.
Step 8: 3-Phospho-D-glycerate <=> 2-Phospho-D-glycerate. 2-Phospho-D-glycerate <=> 3-Phospho-D-glycerate (R01518, EC 5.4.2.12). Catalysed by 2,3-bisphosphoglycerate-independent phosphoglycerate mutase: gpmI (MUG09_00130).
Step 9: 2-Phospho-D-glycerate <=> Phosphoenolpyruvate. 2-Phospho-D-glycerate <=> Phosphoenolpyruvate + H2O (R00658, EC 4.2.1.11). Catalysed by enolase 1/2/3: eno (MUG09_01135), eno (MUG09_12375).
Step 10: Phosphoenolpyruvate => Pyruvate. ATP + Pyruvate <=> ADP + Phosphoenolpyruvate (R00200, EC 2.7.1.40). Catalysed by pyruvate kinase: pyk (MUG09_14785).

Glycine cleavage system (module M00621, complete in this genome):
Step 1: Glycine + Lipoylprotein <=> [Protein]-S8-aminomethyldihydrolipoyllysine + CO2 (R03425, EC 1.4.4.2). Catalysed by glycine cleavage system P protein (glycine dehydrogenase) subunit 1: gcvPA (MUG09_11590); glycine cleavage system P protein (glycine dehydrogenase) subunit 2: gcvPB (MUG09_11585).
Step 2: [Protein]-S8-aminomethyldihydrolipoyllysine + Tetrahydrofolate <=> Dihydrolipoylprotein + 5,10-Methylenetetrahydrofolate + Ammonia (R04125, EC 2.1.2.10). Catalysed by glycine cleavage system T protein (aminomethyltransferase): gcvT (MUG09_10790).
Step 3: Dihydrolipoylprotein => Lipoylprotein. Dihydrolipoylprotein + NAD+ <=> Lipoylprotein + NADH + H+ (R03815, EC 1.8.1.4). Catalysed by dihydrolipoyl dehydrogenase: lpdA (MUG09_12270), lpdA (MUG09_13045).
Step 4: From the substrate of step 2: Glycine + Tetrahydrofolate => Ammonia + 5,10-Methylenetetrahydrofolate. Glycine + Tetrahydrofolate + NAD+ <=> 5,10-Methylenetetrahydrofolate + Ammonia + CO2 + NADH + H+ (R01221, EC 1.4.1.27). Catalysed by glycine cleavage system P protein (glycine dehydrogenase) subunit 1: gcvPA; glycine cleavage system P protein (glycine dehydrogenase) subunit 2: gcvPB; dihydrolipoyl dehydrogenase: lpdA; glycine cleavage system T protein (aminomethyltransferase): gcvT; glycine cleavage system H protein: gcvH (MUG09_11595).

Serine biosynthesis, glycerate-3P => serine (module M00020, complete in this genome):
Step 1: 3-Phospho-D-glycerate => 3-Phosphonooxypyruvate. 3-Phospho-D-glycerate + NAD+ <=> 3-Phosphonooxypyruvate + NADH + H+ (R01513, EC 1.1.1.95). Catalysed by D-3-phosphoglycerate dehydrogenase / 2-oxoglutarate reductase: MUG09_04240, MUG09_09220.
Step 2: 3-Phosphonooxypyruvate => O-Phospho-L-serine. O-Phospho-L-serine + 2-Oxoglutarate <=> 3-Phosphonooxypyruvate + L-Glutamate (R04173, EC 2.6.1.52). Catalysed by phosphoserine aminotransferase: serC (MUG09_09215).
Step 3: O-Phospho-L-serine => L-Serine. O-Phospho-L-serine + H2O <=> L-Serine + Orthophosphate (R00582, EC 3.1.3.3). Catalysed by phosphoserine / homoserine phosphotransferase: thrH (MUG09_05080).

Pyruvate oxidation, pyruvate => acetyl-CoA (module M00307, complete in this genome):
Step 1: Pyruvate + Thiamin diphosphate => 2-(alpha-Hydroxyethyl)thiamine diphosphate. Pyruvate + Thiamin diphosphate <=> 2-(alpha-Hydroxyethyl)thiamine diphosphate + CO2 (R00014, EC 1.2.4.1). Catalysed by pyruvate dehydrogenase E1 component: aceE (MUG09_13055).
Step 2: 2-(alpha-Hydroxyethyl)thiamine diphosphate + Enzyme N6-(lipoyl)lysine <=> [Dihydrolipoyllysine-residue acetyltransferase] S-acetyldihydrolipoyllysine + Thiamin diphosphate (R03270, EC 1.2.4.1). Catalysed by pyruvate dehydrogenase E1 component: aceE.
Step 3: [Dihydrolipoyllysine-residue acetyltransferase] S-acetyldihydrolipoyllysine => Acetyl-CoA + Enzyme N6-(dihydrolipoyl)lysine. Acetyl-CoA + Enzyme N6-(dihydrolipoyl)lysine <=> CoA + [Dihydrolipoyllysine-residue acetyltransferase] S-acetyldihydrolipoyllysine (R02569, EC 2.3.1.12). Catalysed by pyruvate dehydrogenase E2 component (dihydrolipoyllysine-residue acetyltransferase): MUG09_12275, MUG09_13050.
- Alternative to steps 1-3: Pyruvate => Acetyl-CoA. Pyruvate + CoA + NAD+ <=> Acetyl-CoA + CO2 + NADH + H+ (R00209, EC 1.2.1.104). Catalysed by pyruvate dehydrogenase E1 component: aceE; dihydrolipoyl dehydrogenase: lpdA; pyruvate dehydrogenase E2 component (dihydrolipoyllysine-residue acetyltransferase): MUG09_12275, MUG09_13050. Alternatively: 2 Reduced ferredoxin + Acetyl-CoA + CO2 + 2 H+ <=> 2 Oxidized ferredoxin + Pyruvate + CoA (R01196, EC 1.2.7.1). Catalysed by pyruvate-ferredoxin/flavodoxin oxidoreductase: nifJ (MUG09_00325). Alternatively: Pyruvate + CoA + Oxidized flavodoxin <=> Acetyl-CoA + CO2 + Reduced flavodoxin (R10866, EC 1.2.8.1). Catalysed by pyruvate-ferredoxin/flavodoxin oxidoreductase: nifJ.
Step 4: Enzyme N6-(dihydrolipoyl)lysine => Enzyme N6-(lipoyl)lysine. Enzyme N6-(dihydrolipoyl)lysine + NAD+ <=> Enzyme N6-(lipoyl)lysine + NADH + H+ (R07618, EC 1.8.1.4). Catalysed by dihydrolipoyl dehydrogenase: lpdA.

Cysteine biosynthesis, serine => cysteine (module M00021, complete in this genome):
Step 1: L-Serine => O-Acetyl-L-serine. L-Serine + Acetyl-CoA <=> O-Acetyl-L-serine + CoA (R00586, EC 2.3.1.30). Catalysed by serine O-acetyltransferase: MUG09_10630.
Step 2: O-Acetyl-L-serine + Hydrogen sulfide => L-Cysteine. O-Acetyl-L-serine + Hydrogen sulfide <=> L-Cysteine + Acetate (R00897, EC 2.5.1.47). Catalysed by cysteine synthase: MUG09_10065.

Citrate cycle, first carbon oxidation, oxaloacetate => 2-oxoglutarate (module M00010, complete in this genome):
Step 1: Oxaloacetate + Acetyl-CoA <=> Citrate. Citrate + CoA <=> Acetyl-CoA + H2O + Oxaloacetate (R00351, EC 2.3.3.1). Catalysed by citrate synthase: MUG09_06705.
Step 2: Citrate => Isocitrate. Reaction R01325 then R01900 or R01324. No gene is listed for this step.
Step 3: Isocitrate => 2-Oxoglutarate. Isocitrate + NADP+ <=> Oxalosuccinate + NADPH + H+ (R01899, EC 1.1.1.42). Catalysed by isocitrate dehydrogenase: icd (MUG09_06695). Then: Oxalosuccinate <=> 2-Oxoglutarate + CO2 (R00268, EC 1.1.1.42). Catalysed by isocitrate dehydrogenase: icd. Alternatively: Isocitrate + NADP+ <=> 2-Oxoglutarate + CO2 + NADPH + H+ (R00267, EC 1.1.1.42). Catalysed by isocitrate dehydrogenase: icd.

Phosphate acetyltransferase-acetate kinase pathway, acetyl-CoA => acetate (module M00579, complete in this genome):
Step 1: Acetyl-CoA <=> Acetyl phosphate. Acetyl-CoA + Orthophosphate <=> CoA + Acetyl phosphate (R00230, EC 2.3.1.8). Catalysed by phosphate acetyltransferase: pta (MUG09_10655).
Step 2: Acetyl phosphate <=> Acetate. ATP + Acetate <=> ADP + Acetyl phosphate (R00315, EC 2.7.2.1). Catalysed by acetate kinase: MUG09_09350.

CAM (Crassulacean acid metabolism), light (module M00169, complete in this genome):
Step 1: (S)-Malate <=> Pyruvate + CO2. (S)-Malate + NADP+ <=> Pyruvate + CO2 + NADPH + H+ (R00216, EC 1.1.1.40). Catalysed by malate dehydrogenase (oxaloacetate-decarboxylating)(NADP+): MUG09_03725.
Step 2: Pyruvate => Phosphoenolpyruvate. ATP + Pyruvate + Orthophosphate <=> AMP + Phosphoenolpyruvate + Diphosphate (R00206, EC 2.7.9.1). Catalysed by pyruvate, orthophosphate dikinase: ppdK (MUG09_07200).

Semi-phosphorylative Entner-Doudoroff pathway, gluconate => glycerate-3P (module M00308, partly present):
Step 1: D-Gluconic acid => 2-Dehydro-3-deoxy-D-gluconate. Reaction R01538. No gene is listed for this step.
Step 2: 2-Dehydro-3-deoxy-D-gluconate => 2-Dehydro-3-deoxy-6-phospho-D-gluconate. ATP + 2-Dehydro-3-deoxy-D-gluconate <=> ADP + 2-Dehydro-3-deoxy-6-phospho-D-gluconate (R01541, EC 2.7.1.45). Catalysed by 2-dehydro-3-deoxygluconokinase: MUG09_03085, MUG09_16160.
Step 3: 2-Dehydro-3-deoxy-6-phospho-D-gluconate <=> D-Glyceraldehyde 3-phosphate + Pyruvate (R05605, EC 4.1.2.14). Catalysed by 2-dehydro-3-deoxyphosphogluconate aldolase / (4S)-4-hydroxy-2-oxoglutarate aldolase: MUG09_14735, eda (MUG09_16165).
Step 4: D-Glyceraldehyde 3-phosphate <=> 3-Phospho-D-glyceroyl phosphate. Reaction R01061 (gap, MUG09_02790), as in step 6 of module M00001. Alternatively: Reaction R01063 (MUG09_02790), as in step 6 of module M00001.
Step 5: 3-Phospho-D-glyceroyl phosphate <=> 3-Phospho-D-glycerate. Reaction R01512 (MUG09_02785, MUG09_07975), as in step 7 of module M00001.

Further reactions:
- Acetyl-CoA => Malonyl-CoA. ATP + Acetyl-CoA + HCO3- <=> ADP + Orthophosphate + Malonyl-CoA (R00742, EC 6.4.1.2). Catalysed by acetyl-CoA carboxylase, biotin carboxylase subunit: MUG09_02615; acetyl-CoA carboxylase carboxyl transferase subunit alpha: accA (MUG09_02625); acetyl-CoA carboxylase carboxyl transferase subunit beta: MUG09_02620; acetyl-CoA carboxylase biotin carboxyl carrier protein: accB (MUG09_02610).
- Fumarate <=> (S)-Malate. (S)-Malate <=> Fumarate + H2O (R01082, EC 4.2.1.2). Catalysed by fumarate hydratase subunit alpha: MUG09_12540; fumarate hydratase subunit beta: MUG09_12535.
- D-Erythrose 4-phosphate + Glycerone phosphate => Sedoheptulose 1,7-bisphosphate. Sedoheptulose 1,7-bisphosphate <=> Glycerone phosphate + D-Erythrose 4-phosphate (R01829, EC 4.1.2.13). Catalysed by fructose-bisphosphate aldolase, class II: MUG09_10150, MUG09_16185, MUG09_16280.
- Pyruvate => Oxaloacetate. ATP + Pyruvate + HCO3- <=> ADP + Orthophosphate + Oxaloacetate (R00344, EC 6.4.1.1). Catalysed by pyruvate carboxylase subunit B: MUG09_03230.
- Hydrogen peroxide => Oxygen. 2 Hydrogen peroxide <=> Oxygen + 2 H2O (R00009, EC 1.11.1.6). Catalysed by catalase: MUG09_08415.
- Glycine => L-Serine. 5,10-Methylenetetrahydrofolate + Glycine + H2O <=> Tetrahydrofolate + L-Serine (R00945, EC 2.1.2.1). Catalysed by glycine hydroxymethyltransferase: MUG09_11600.
- Hydroxypyruvate => D-Glycerate. D-Glycerate + NAD+ <=> Hydroxypyruvate + NADH + H+ (R01388, EC 1.1.1.29). Catalysed by glycerate dehydrogenase: MUG09_00895.
- CO2 <=> CO. CO + H2O + 2 Oxidized ferredoxin <=> CO2 + 2 Reduced ferredoxin + 2 H+ (R07157, EC 1.2.7.4). Catalysed by anaerobic carbon-monoxide dehydrogenase iron sulfur subunit: MUG09_00545.
- 10-Formyltetrahydrofolate => 5,10-Methenyltetrahydrofolate. 5,10-Methenyltetrahydrofolate + H2O <=> 10-Formyltetrahydrofolate + H+ (R01655, EC 3.5.4.9). Catalysed by methylenetetrahydrofolate dehydrogenase (NADP+) / methenyltetrahydrofolate cyclohydrolase: folD (MUG09_07890).
- 5,10-Methenyltetrahydrofolate => 5,10-Methylenetetrahydrofolate. 5,10-Methylenetetrahydrofolate + NADP+ <=> 5,10-Methenyltetrahydrofolate + NADPH (R01220, EC 1.5.1.5). Catalysed by methylenetetrahydrofolate dehydrogenase (NADP+) / methenyltetrahydrofolate cyclohydrolase: folD.
- 5,10-Methylenetetrahydrofolate => 5-Methyltetrahydrofolate. 5-Methyltetrahydrofolate + NAD+ <=> 5,10-Methylenetetrahydrofolate + NADH + H+ (R07168, EC 1.5.1.54). Catalysed by methylenetetrahydrofolate reductase (NADH): metF (MUG09_00180).
- D-Ribose 5-phosphate <=> 5-Phospho-alpha-D-ribose 1-diphosphate. ATP + D-Ribose 5-phosphate <=> AMP + 5-Phospho-alpha-D-ribose 1-diphosphate (R01049, EC 2.7.6.1). Catalysed by ribose-phosphate pyrophosphokinase: prs (MUG09_10845).
- D-Glyceraldehyde => D-Glycerate. D-Glyceraldehyde + H2O + Oxidized ferredoxin <=> D-Glycerate + H+ + Reduced ferredoxin (R08571, EC 1.2.7.5). Catalysed by aldehyde:ferredoxin oxidoreductase: MUG09_14930.
- Crotonoyl-CoA => Butanoyl-CoA. Butanoyl-CoA + NAD+ <=> Crotonoyl-CoA + NADH + H+ (R01171, EC 1.3.1.44). Catalysed by enoyl-[acyl-carrier protein] reductase / trans-2-enoyl-CoA reductase (NAD+): MUG09_02580.
- 2-Oxoglutarate => Succinyl-CoA. 2-Oxoglutarate + CoA + NAD+ <=> Succinyl-CoA + CO2 + NADH + H+ (R08549, EC 1.2.1.105). Catalysed by dihydrolipoyl dehydrogenase: lpdA.
- alpha-D-Glucose 6-phosphate <=> beta-D-Fructose 6-phosphate (R02740, EC 5.3.1.9). Catalysed by glucose-6-phosphate isomerase: MUG09_15535.
- L-Serine => Ammonia + Pyruvate. L-Serine <=> Pyruvate + Ammonia (R00220, EC 4.3.1.17). Catalysed by L-serine dehydratase: MUG09_00205.
- Ammonia => Carbamoyl phosphate. ATP + Ammonia + HCO3- <=> ADP + Carbamoyl phosphate + H2O (R00150, EC 2.7.2.2). Catalysed by carbamate kinase: arcC (MUG09_09250).

Modules complete in this genome:
- Serine biosynthesis, glycerate-3P => serine (M00020)
- Cysteine biosynthesis, serine => cysteine (M00021)
- Citrate cycle, first carbon oxidation, oxaloacetate => 2-oxoglutarate (M00010)
- Glycolysis, core module involving three-carbon compounds (M00002)
- Pentose phosphate pathway (Pentose phosphate cycle) (M00004)
- PRPP biosynthesis, ribose-5P => PRPP (M00005)
- Pentose phosphate pathway, oxidative phase, glucose-6P => ribulose-5P (M00006)
- Glycolysis (Embden-Meyerhof pathway), glucose => pyruvate (M00001)
- Pentose phosphate pathway, non-oxidative phase, fructose-6P => ribose-5P (M00007)
- Glycine cleavage system (M00621)
- Phosphate acetyltransferase-acetate kinase pathway, acetyl-CoA => acetate (M00579)
- Pyruvate oxidation, pyruvate => acetyl-CoA (M00307)
- CAM (Crassulacean acid metabolism), light (M00169)
